One subsystem of SRR9275512.asm1 (Gibbons-Lab/2021_microbiome_course_data), a genome-scale metabolic model of an organism or community that the file does not name: 3 reactions and 3 genes.
The model file names no subsystems; reactions are grouped by the subsystem or pathway that their identifiers have in BiGG, VMH, KEGG or MetaCyc, so a group may be only a fragment of its pathway.

- 2-(alpha-Hydroxyethyl)thiamine diphosphate + Pyruvate -> (S)-2-Acetolactate + Thiamine diphosphate in the cytosol. Acetolactate synthase (step 2), encoded by k141_31_308 or k141_31_309.
- (S)-2-Aceto-2-hydroxybutanoate -> (R)-3-Hydroxy-3-methyl-2-oxopentanoate in the cytosol. Ketol-acid reductoisomerase, encoded by k141_0_94.
- (R)-3-Hydroxy-3-methyl-2-oxopentanoate + H+ + NADPH -> (R)-2,3-Dihydroxy-3-methylpentanoate + NADP+ in the cytosol. Ketol-acid reductoisomerase, (R)-2,3-Dihydroxy-3-methylpentanoate forming, encoded by k141_0_94.

Subsystem: Amino acid metabolism: Valine, Leucine and Isoleucine biosynthesis